Path2Models BMID000000140568: Reactions with no subsystem
Organism: Synechococcus sp. (strain RCC307)
17 reactions and 22 genes.

- H(+) + thioredoxin + trioxidosulfanidosulfate(1-) + O-acetyl-L-serine zwitterion ⇌ thioredoxin disulfide + acetate + L-cysteine zwitterion + HSO(3)(-) in the intracellular. O3-acetyl-L-serine:thiosulfate 2-amino-2-carboxyethyltransferase (reducing, L-cysteine-forming) (EC 2.5.1.47, 2.5.1.49, 4.2.99.8), encoded by SynRCC307_0121 or SynRCC307_0267 or SynRCC307_0795. KEGG R04859.
- citrate ⇌ acetate + oxaloacetate in the intracellular. citrate oxaloacetate-lyase (forming acetate from the pro-S carboxymethyl group of citrate) (EC 4.1.3.6), encoded by SynRCC307_2276. KEGG R00362.
- pyruvate + 2-Hydroxyethyl-ThPP ⇌ H(+) + 2-acetyllactate + Thiamine diphosphate in the intracellular. 2-Acetolactate pyruvate-lyase (carboxylating) (EC 2.2.1.6), encoded by SynRCC307_0853 or SynRCC307_1692. KEGG R03050, R04672.
- 2 H2O + formaldehyde ⇌ methanol + hydrogen peroxide in the intracellular. methanol:hydrogen-peroxide oxidoreductase (EC 1.11.1.21, 1.11.1.6, 1.11.1.7), encoded by SynRCC307_1434. KEGG R00602.
- isocitrate(3-) ⇌ citrate in the intracellular. citrate hydroxymutase (EC 4.2.1.3), encoded by SynRCC307_2508. KEGG R01324.
- 2 H(+) + 2-oxoglutarate + Enzyme N6-(lipoyl)lysine ⇌ CO(2) + [Dihydrolipoyllysine-residue succinyltransferase] S-succinyldihydrolipoyllysine in the intracellular. 2-oxoglutarate:[dihydrolipoyllysine-residue succinyltransferase]-lipoyllysine 2-oxidoreductase (decarboxylating, acceptor-succinylating) (EC 1.2.4.2), encoded by SynRCC307_0615. KEGG R01700.
- CoA + pyruvate + NAD(+) ⇌ NADH(2-) + CO(2) + acetyl-CoA(4-) in the intracellular. pyruvate:NAD+ 2-oxidoreductase (CoA-acetylating) (EC 1.2.1.-, 1.2.1.51, 1.2.4.1, 1.8.1.4, 2.3.1.12), encoded by SynRCC307_0615 or SynRCC307_1312 or SynRCC307_1706 or SynRCC307_1794. KEGG R00209.
- acetyl-CoA(4-) + Carboxybiotin-carboxyl-carrier protein ⇌ malonyl-CoA(5-) + Holo-[carboxylase] in the intracellular. Acetyl-CoA:carbon-dioxide ligase (ADP-forming) (EC 6.4.1.2), encoded by SynRCC307_0032 or SynRCC307_0341 or SynRCC307_0993 or SynRCC307_1584. KEGG R04386.
- ATP + bicarbonate + Holo-[carboxylase] ⇌ Carboxybiotin-carboxyl-carrier protein + ADP + phosphate in the intracellular. biotin-carboxyl-carrier-protein:carbon-dioxide ligase (ADP-forming) (EC 6.3.4.14), encoded by SynRCC307_0341 or SynRCC307_0032 or SynRCC307_0993 or SynRCC307_1584. KEGG R04385.
- CoA + 2-oxoglutarate + NAD(+) ⇌ NADH(2-) + CO(2) + succinyl-CoA(5-) in the intracellular. 2-Oxoglutarate dehydrogenase complex (EC 1.2.1.52, 1.2.4.2, 1.8.1.4, 2.3.1.61), encoded by SynRCC307_0615. KEGG R08549.
- NAD(+) + (2R,3S)-3-isopropylmalate(2-) ⇌ NADH(2-) + CO(2) + 4-methyl-2-oxopentanoate in the intracellular. RXN-13158.c (EC 1.1.1.85), encoded by SynRCC307_0997. KEGG R10052.
- H2O + prop-2-ynal + NAD(+) ⇌ 2 H(+) + NADH(2-) + propynoate in the intracellular. 2-Propyn-1-al:NAD+ oxidoreductase (EC 1.2.1.3), encoded by SynRCC307_0455. KEGG R02940.
- 3 H(+) + 2 NADH(2-) + L-histidine zwitterion ⇌ L-histidinol(1+) + H2O + 2 NAD(+) in the intracellular. L-Histidinol:NAD+ oxidoreductase (EC 1.1.1.23), encoded by SynRCC307_1962. KEGG R01158.
- (2S)-2-isopropylmalate(2-) ⇌ (2R,3S)-3-isopropylmalate(2-) in the intracellular. 3-isopropylmalate dehydratase (EC 4.2.1.33), encoded by SynRCC307_2331 or SynRCC307_2332. KEGG R10170.
- glycine + L-tyrosine zwitterion + L-aspartate(1-) + L-lysinium(1+) + L-threonine zwitterion + L-isoleucine zwitterion + L-leucine zwitterion + L-valine zwitterion + L-argininium(1+) + L-asparagine zwitterion + glutamate(1-) + L-glutamine zwitterion + L-proline + L-histidine zwitterion + L-alanine zwitterion + L-serine + L-cysteine zwitterion + L-methionine zwitterion + L-phenylalanine + L-tryptophan zwitterion + AMP + GMP(3-) + CMP + UMP(2-) + dAMP + dGMP(2-) + dCMP(2-) + dTMP + glycogen + ATP → ADP + phosphate + biomass in the biomass. BIOMASS_REACTION, no gene assigned.
- 2-iminoacetate + C15815 + L-tyrosine zwitterion ⇌ 4-methyl-5-(2-phosphonatooxyethyl)thiazole(2-) in the intracellular. R07465, encoded by SynRCC307_0056. KEGG R07465.
- 4-methyl-5-(2-phosphonatooxyethyl)thiazole(2-) ⇌ C15815 + 1-deoxy-D-xylulose 5-phosphate(2-) + L-tyrosine zwitterion in the intracellular. R07464, encoded by SynRCC307_0056. KEGG R07464.

Genes: SynRCC307_0341, SynRCC307_0032, SynRCC307_0993, SynRCC307_1584, SynRCC307_0121, SynRCC307_0267, SynRCC307_0795, SynRCC307_0455, SynRCC307_0853, SynRCC307_1692, SynRCC307_1434, SynRCC307_0056, SynRCC307_2508, SynRCC307_0615, SynRCC307_1312, SynRCC307_1706, SynRCC307_1794, SynRCC307_2276, SynRCC307_0997, SynRCC307_2331, SynRCC307_2332, SynRCC307_1962